Fatty acid synthesis in Coprococcus comes ATCC 27758
Subsystem of Coprococcus comes ATCC 27758 (cgj-tang/MAMBO_MCMC_run), a genome-scale metabolic model of Coprococcus comes ATCC 27758. It holds 56 reactions and 7 genes.
The model file names no subsystems; reactions are grouped by the subsystem or pathway that their identifiers have in BiGG, VMH, KEGG or MetaCyc, so a group may be only a fragment of its pathway.

- 10-methyl-undecanoyl-ACP + H+ + Malonyl-[acyl-carrier protein] → 12-methyl-3-oxo-tridecanoyl-ACP + acyl carrier protein + CO2 in the cytosol. 10-methyl-undecanoyl-ACPmalonyl-[acyl-carrier-protein] C-acyltransferase (decarboxylating) (EC 2.3.1.41), encoded by 0000000.0.peg.1940 [g10] and 0000000.0.peg.1945 [g11].
- 12-methyl-3-oxo-tridecanoyl-ACP + H+ + NADPH ⇌ 12-methyl-3-hydroxy-tridecanoyl-ACP + NADP+ in the cytosol. 12-methyl-3-oxo-tridecanoyl-ACPNADP+ oxidoreductase (EC 1.1.1.100), encoded by 0000000.0.peg.1362 [g7] or 0000000.0.peg.1462 [g8] or 0000000.0.peg.1944 [g9].
- 12-methyl-3-hydroxy-tridecanoyl-ACP → 12-methyl-trans-tridec-2-enoyl-ACP + H2O in the cytosol. 12-methyl-3-hydroxy-tridecanoyl-ACP hydro-lyase (EC 4.2.1.59), encoded by 0000000.0.peg.1947 [g4].
- 10-methyl-dodecanoyl-ACP + H+ + Malonyl-[acyl-carrier protein] → 12-methyl-3-oxo-tetra-decanoyl-ACP + acyl carrier protein + CO2 in the cytosol. 10-methyl-dodecanoyl-ACPmalonyl-[acyl-carrier-protein] C-acyltransferase (decarboxylating) (EC 2.3.1.41), encoded by 0000000.0.peg.1940 [g10] and 0000000.0.peg.1945 [g11].
- 12-methyl-3-oxo-tetra-decanoyl-ACP + H+ + NADPH ⇌ 12-methyl-3-hydroxy-tetra-decanoyl-ACP + NADP+ in the cytosol. 12-methyl-3-oxo-tetra-decanoyl-ACPNADP+ oxidoreductase (EC 1.1.1.100), encoded by 0000000.0.peg.1362 [g7] or 0000000.0.peg.1462 [g8] or 0000000.0.peg.1944 [g9].
- 12-methyl-3-hydroxy-tetra-decanoyl-ACP → 12-methyl-trans-tetra-dec-2-enoyl-ACP + H2O in the cytosol. 12-methyl-3-hydroxy-tetra-decanoyl-ACP hydro-lyase (EC 4.2.1.59), encoded by 0000000.0.peg.1947 [g4].
- 11-methyl-dodecanoyl-ACP + H+ + Malonyl-[acyl-carrier protein] → 13-methyl-3-oxo-tetra-decanoyl-ACP + acyl carrier protein + CO2 in the cytosol. 11-methyl-dodecanoyl-ACPmalonyl-[acyl-carrier-protein] C-acyltransferase (decarboxylating) (EC 2.3.1.41), encoded by 0000000.0.peg.1940 [g10] and 0000000.0.peg.1945 [g11].
- 13-methyl-3-oxo-tetra-decanoyl-ACP + H+ + NADPH ⇌ 13-methyl-3-hydroxy-tetra-decanoyl-ACP + NADP+ in the cytosol. 13-methyl-3-oxo-tetra-decanoyl-ACPNADP+ oxidoreductase (EC 1.1.1.100), encoded by 0000000.0.peg.1362 [g7] or 0000000.0.peg.1462 [g8] or 0000000.0.peg.1944 [g9].
- 13-methyl-3-hydroxy-tetra-decanoyl-ACP → 13-methyl-trans-tetra-dec-2-enoyl-ACP + H2O in the cytosol. 13-methyl-3-hydroxy-tetra-decanoyl-ACP hydro-lyase (EC 4.2.1.59), encoded by 0000000.0.peg.1947 [g4].
- 12-methyl-tridecanoyl-ACP + H+ + Malonyl-[acyl-carrier protein] → 14-methyl-3-oxo-pentadecanoyl-ACP + acyl carrier protein + CO2 in the cytosol. 12-methyl-tridecanoyl-ACPmalonyl-[acyl-carrier-protein] C-acyltransferase (decarboxylating) (EC 2.3.1.41), encoded by 0000000.0.peg.1940 [g10] and 0000000.0.peg.1945 [g11].
- 14-methyl-3-oxo-pentadecanoyl-ACP + H+ + NADPH ⇌ 14-methyl-3-hydroxy-pentadecanoyl-ACP + NADP+ in the cytosol. 14-methyl-3-oxo-pentadecanoyl-ACPNADP+ oxidoreductase (EC 1.1.1.100), encoded by 0000000.0.peg.1362 [g7] or 0000000.0.peg.1462 [g8] or 0000000.0.peg.1944 [g9].
- 14-methyl-3-hydroxy-pentadecanoyl-ACP → 14-methyl-trans-pentadec-2-enoyl-ACP + H2O in the cytosol. 14-methyl-3-hydroxy-pentadecanoyl-ACP hydro-lyase (EC 4.2.1.59), encoded by 0000000.0.peg.1947 [g4].
- 12-methyl-tetra-decanoyl-ACP + H+ + Malonyl-[acyl-carrier protein] → 14-methyl-3-oxo-hexa-decanoyl-ACP + acyl carrier protein + CO2 in the cytosol. 12-methyl-tetra-decanoyl-ACPmalonyl-[acyl-carrier-protein] C-acyltransferase (decarboxylating) (EC 2.3.1.41), encoded by 0000000.0.peg.1940 [g10] and 0000000.0.peg.1945 [g11].
- 14-methyl-3-oxo-hexa-decanoyl-ACP + H+ + NADPH ⇌ 14-methyl-3-hydroxy-hexa-decanoyl-ACP + NADP+ in the cytosol. 14-methyl-3-oxo-hexa-decanoyl-ACPNADP+ oxidoreductase (EC 1.1.1.100), encoded by 0000000.0.peg.1362 [g7] or 0000000.0.peg.1462 [g8] or 0000000.0.peg.1944 [g9].
- 14-methyl-3-hydroxy-hexa-decanoyl-ACP → 14-methyl-trans-hexa-dec-2-enoyl-ACP + H2O in the cytosol. 14-methyl-3-hydroxy-hexa-decanoyl-ACP hydro-lyase (EC 4.2.1.59), encoded by 0000000.0.peg.1947 [g4].
- 13-methyl-tetra-decanoyl-ACP + H+ + Malonyl-[acyl-carrier protein] → 15-methyl-3-oxo-hexa-decanoyl-ACP + acyl carrier protein + CO2 in the cytosol. 13-methyl-tetra-decanoyl-ACPmalonyl-[acyl-carrier-protein] C-acyltransferase (decarboxylating) (EC 2.3.1.41), encoded by 0000000.0.peg.1940 [g10] and 0000000.0.peg.1945 [g11].
- 15-methyl-3-oxo-hexa-decanoyl-ACP + H+ + NADPH ⇌ 15-methyl-3-hydroxy-hexa-decanoyl-ACP + NADP+ in the cytosol. 15-methyl-3-oxo-hexa-decanoyl-ACPNADP+ oxidoreductase (EC 1.1.1.100), encoded by 0000000.0.peg.1362 [g7] or 0000000.0.peg.1462 [g8] or 0000000.0.peg.1944 [g9].
- 15-methyl-3-hydroxy-hexa-decanoyl-ACP → 15-methyl-trans-hexa-dec-2-enoyl-ACP + H2O in the cytosol. 15-methyl-3-hydroxy-hexa-decanoyl-ACP hydro-lyase (EC 4.2.1.59), encoded by 0000000.0.peg.1947 [g4].
- 2-methylpropionyl-ACP,isobutyryl-ACP + H+ + Malonyl-[acyl-carrier protein] → 4-methyl-3-oxo-pentanoyl-ACP + acyl carrier protein + CO2 in the cytosol. 2-methylpropionyl-ACPmalonyl-[acyl-carrier-protein] C-acyltransferase (decarboxylating) (EC 2.3.1.41), encoded by 0000000.0.peg.1940 [g10] and 0000000.0.peg.1945 [g11].
- 4-methyl-3-oxo-pentanoyl-ACP + H+ + NADPH ⇌ 4-methyl-3-hydroxy-pentanoyl-ACP + NADP+ in the cytosol. 4-methyl-3-oxo-pentanoyl-ACPNADP+ oxidoreductase (EC 1.1.1.100), encoded by 0000000.0.peg.1362 [g7] or 0000000.0.peg.1462 [g8] or 0000000.0.peg.1944 [g9].
- 4-methyl-3-hydroxy-pentanoyl-ACP → 4-methyl-trans-pent-2-enoyl-ACP + H2O in the cytosol. 4-methyl-3-hydroxy-pentanoyl-ACP hydro-lyase (EC 4.2.1.59), encoded by 0000000.0.peg.1947 [g4].
- 3-methylbutanoyl-ACP,isovaleryl-ACP + H+ + Malonyl-[acyl-carrier protein] → 5-methyl-3-oxo-hexanoyl-ACP + acyl carrier protein + CO2 in the cytosol. 3-methylbutanoyl-ACPmalonyl-[acyl-carrier-protein] C-acyltransferase (decarboxylating) (EC 2.3.1.41), encoded by 0000000.0.peg.1940 [g10] and 0000000.0.peg.1945 [g11].
- 5-methyl-3-oxo-hexanoyl-ACP + H+ + NADPH ⇌ 5-methyl-3-hydroxy-hexanoyl-ACP + NADP+ in the cytosol. 5-methyl-3-oxo-hexanoyl-ACPNADP+ oxidoreductase (EC 1.1.1.100), encoded by 0000000.0.peg.1362 [g7] or 0000000.0.peg.1462 [g8] or 0000000.0.peg.1944 [g9].
- 5-methyl-3-hydroxy-hexanoyl-ACP → 5-methyl-trans-hex-2-enoyl-ACP + H2O in the cytosol. 5-methyl-3-hydroxy-hexanoyl-ACP hydro-lyase (EC 4.2.1.59), encoded by 0000000.0.peg.1947 [g4].
- 2-methylbutanoyl-ACP,2-methylbutyryl-ACP + H+ + Malonyl-[acyl-carrier protein] → 4-methyl-3-oxo-hexanoyl-ACP + acyl carrier protein + CO2 in the cytosol. 4-methyl-3-oxo-hexanoyl-ACPmalonyl-[acyl-carrier-protein] C-acyltransferase (decarboxylating) (EC 2.3.1.41), encoded by 0000000.0.peg.1940 [g10] and 0000000.0.peg.1945 [g11].
- 4-methyl-3-oxo-hexanoyl-ACP + H+ + NADPH ⇌ 4-methyl-3-hydroxy-hexanoyl-ACP + NADP+ in the cytosol. 4-methyl-3-oxo-hexanoyl-ACPNADP+ oxidoreductase (EC 1.1.1.100), encoded by 0000000.0.peg.1362 [g7] or 0000000.0.peg.1462 [g8] or 0000000.0.peg.1944 [g9].
- 4-methyl-3-hydroxy-hexanoyl-ACP → 4-methyl-trans-hex-2-enoyl-ACP + H2O in the cytosol. 4-methyl-3-hydroxy-hexanoyl-ACP hydro-lyase (EC 4.2.1.59), encoded by 0000000.0.peg.1947 [g4].
- 4-methyl-pentanoyl-ACP + H+ + Malonyl-[acyl-carrier protein] → 6-methyl-3-oxo-heptanoyl-ACP + acyl carrier protein + CO2 in the cytosol. 4-methyl-pentanoyl-ACPmalonyl-[acyl-carrier-protein] C-acyltransferase (decarboxylating) (EC 2.3.1.41), encoded by 0000000.0.peg.1940 [g10] and 0000000.0.peg.1945 [g11].
- 6-methyl-3-oxo-heptanoyl-ACP + H+ + NADPH ⇌ 6-methyl-3-hydroxy-heptanoyl-ACP + NADP+ in the cytosol. 6-methyl-3-oxo-heptanoyl-ACPNADP+ oxidoreductase (EC 1.1.1.100), encoded by 0000000.0.peg.1362 [g7] or 0000000.0.peg.1462 [g8] or 0000000.0.peg.1944 [g9].
- 6-methyl-3-hydroxy-heptanoyl-ACP → 6-methyl-trans-hept-2-enoyl-ACP + H2O in the cytosol. 6-methyl-3-hydroxy-heptanoyl-ACP hydro-lyase (EC 4.2.1.59), encoded by 0000000.0.peg.1947 [g4].
- 4-methyl-hexanoyl-ACP + H+ + Malonyl-[acyl-carrier protein] → 6-methyl-3-oxo-octanoyl-ACP + acyl carrier protein + CO2 in the cytosol. 4-methyl-hexanoyl-ACPmalonyl-[acyl-carrier-protein] C-acyltransferase (decarboxylating) (EC 2.3.1.41), encoded by 0000000.0.peg.1940 [g10] and 0000000.0.peg.1945 [g11].
- 6-methyl-3-oxo-octanoyl-ACP + H+ + NADPH ⇌ 6-methyl-3-hydroxy-octanoyl-ACP + NADP+ in the cytosol. 6-methyl-3-oxo-octanoyl-ACPNADP+ oxidoreductase (EC 1.1.1.100), encoded by 0000000.0.peg.1362 [g7] or 0000000.0.peg.1462 [g8] or 0000000.0.peg.1944 [g9].
- 6-methyl-3-hydroxy-octanoyl-ACP → 6-methyl-trans-oct-2-enoyl-ACP + H2O in the cytosol. 6-methyl-3-hydroxy-octanoyl-ACP hydro-lyase (EC 4.2.1.59), encoded by 0000000.0.peg.1947 [g4].
- 5-methyl-hexanoyl-ACP + H+ + Malonyl-[acyl-carrier protein] → 7-methyl-3-oxo-octanoyl-ACP + acyl carrier protein + CO2 in the cytosol. 5-methyl-hexanoyl-ACPmalonyl-[acyl-carrier-protein] C-acyltransferase (decarboxylating) (EC 2.3.1.41), encoded by 0000000.0.peg.1940 [g10] and 0000000.0.peg.1945 [g11].
- 7-methyl-3-oxo-octanoyl-ACP + H+ + NADPH ⇌ 7-methyl-3-hydroxy-octanoyl-ACP + NADP+ in the cytosol. 7-methyl-3-oxo-octanoyl-ACPNADP+ oxidoreductase (EC 1.1.1.100), encoded by 0000000.0.peg.1362 [g7] or 0000000.0.peg.1462 [g8] or 0000000.0.peg.1944 [g9].
- 7-methyl-3-hydroxy-octanoyl-ACP → 7-methyl-trans-oct-2-enoyl-ACP + H2O in the cytosol. 7-methyl-3-hydroxy-octanoyl-ACP hydro-lyase (EC 4.2.1.59), encoded by 0000000.0.peg.1947 [g4].
- 6-methyl-heptanoyl-ACP + H+ + Malonyl-[acyl-carrier protein] → 8-methyl-3-oxo-nonanoyl-ACP + acyl carrier protein + CO2 in the cytosol. 6-methyl-heptanoyl-ACPmalonyl-[acyl-carrier-protein] C-acyltransferase (decarboxylating) (EC 2.3.1.41), encoded by 0000000.0.peg.1940 [g10] and 0000000.0.peg.1945 [g11].
- 8-methyl-3-oxo-nonanoyl-ACP + H+ + NADPH ⇌ 8-methyl-3-hydroxy-nonanoyl-ACP + NADP+ in the cytosol. 8-methyl-3-oxo-nonanoyl-ACPNADP+ oxidoreductase (EC 1.1.1.100), encoded by 0000000.0.peg.1362 [g7] or 0000000.0.peg.1462 [g8] or 0000000.0.peg.1944 [g9].
- 8-methyl-3-hydroxy-nonanoyl-ACP → 8-methyl-trans-non-2-enoyl-ACP + H2O in the cytosol. 8-methyl-3-hydroxy-nonanoyl-ACP hydro-lyase (EC 4.2.1.59), encoded by 0000000.0.peg.1947 [g4].
- 6-methyl-octanoyl-ACP + H+ + Malonyl-[acyl-carrier protein] → 8-methyl-3-oxo-decanoyl-ACP + acyl carrier protein + CO2 in the cytosol. 6-methyl-octanoyl-ACPmalonyl-[acyl-carrier-protein] C-acyltransferase (decarboxylating) (EC 2.3.1.41), encoded by 0000000.0.peg.1940 [g10] and 0000000.0.peg.1945 [g11].
- 8-methyl-3-oxo-decanoyl-ACP + H+ + NADPH ⇌ 8-methyl-3-hydroxy-decanoyl-ACP + NADP+ in the cytosol. 8-methyl-3-oxo-decanoyl-ACPNADP+ oxidoreductase (EC 1.1.1.100), encoded by 0000000.0.peg.1362 [g7] or 0000000.0.peg.1462 [g8] or 0000000.0.peg.1944 [g9].
- 8-methyl-3-hydroxy-decanoyl-ACP → 8-methyl-trans-dec-2-enoyl-ACP + H2O in the cytosol. 8-methyl-3-hydroxy-decanoyl-ACP hydro-lyase (EC 4.2.1.59), encoded by 0000000.0.peg.1947 [g4].
- 7-methyl-octanoyl-ACP + H+ + Malonyl-[acyl-carrier protein] → 9-methyl-3-oxo-decanoyl-ACP + acyl carrier protein + CO2 in the cytosol. 7-methyl-octanoyl-ACPmalonyl-[acyl-carrier-protein] C-acyltransferase (decarboxylating) (EC 2.3.1.41), encoded by 0000000.0.peg.1940 [g10] and 0000000.0.peg.1945 [g11].
- 9-methyl-3-oxo-decanoyl-ACP + H+ + NADPH ⇌ 9-methyl-3-hydroxy-decanoyl-ACP + NADP+ in the cytosol. 9-methyl-3-oxo-decanoyl-ACPNADP+ oxidoreductase (EC 1.1.1.100), encoded by 0000000.0.peg.1362 [g7] or 0000000.0.peg.1462 [g8] or 0000000.0.peg.1944 [g9].
- 9-methyl-3-hydroxy-decanoyl-ACP → 9-methyl-trans-dec-2-enoyl-ACP + H2O in the cytosol. 9-methyl-3-hydroxy-decanoyl-ACP hydro-lyase (EC 4.2.1.59), encoded by 0000000.0.peg.1947 [g4].
- 8-methyl-decanoyl-ACP + H+ + Malonyl-[acyl-carrier protein] → 10-methyl-3-oxo-dodecanoyl-ACP + acyl carrier protein + CO2 in the cytosol. 8-methyl-decanoyl-ACPmalonyl-[acyl-carrier-protein] C-acyltransferase (decarboxylating) (EC 2.3.1.41), encoded by 0000000.0.peg.1940 [g10] and 0000000.0.peg.1945 [g11].
- 10-methyl-3-oxo-dodecanoyl-ACP + H+ + NADPH ⇌ 10-methyl-3-hydroxy-dodecanoyl-ACP + NADP+ in the cytosol. 10-methyl-3-oxo-dodecanoyl-ACPNADP+ oxidoreductase (EC 1.1.1.100), encoded by 0000000.0.peg.1362 [g7] or 0000000.0.peg.1462 [g8] or 0000000.0.peg.1944 [g9].
- 10-methyl-3-hydroxy-dodecanoyl-ACP → 10-methyl-trans-dodec-2-enoyl-ACP + H2O in the cytosol. 10-methyl-3-hydroxy-dodecanoyl-ACP hydro-lyase (EC 4.2.1.59), encoded by 0000000.0.peg.1947 [g4].
- 8-methyl-nonanoyl-ACP + H+ + Malonyl-[acyl-carrier protein] → 10-methyl-3-oxo-undecanoyl-ACP + acyl carrier protein + CO2 in the cytosol. 8-methyl-nonanoyl-ACPmalonyl-[acyl-carrier-protein] C-acyltransferase (decarboxylating) (EC 2.3.1.41), encoded by 0000000.0.peg.1940 [g10] and 0000000.0.peg.1945 [g11].
- 10-methyl-3-oxo-undecanoyl-ACP + H+ + NADPH ⇌ 10-methyl-3-hydroxy-undecanoyl-ACP + NADP+ in the cytosol. 10-methyl-3-oxo-undecanoyl-ACPNADP+ oxidoreductase (EC 1.1.1.100), encoded by 0000000.0.peg.1362 [g7] or 0000000.0.peg.1462 [g8] or 0000000.0.peg.1944 [g9].
- 10-methyl-3-hydroxy-undecanoyl-ACP → 10-methyl-trans-undec-2-enoyl-ACP + H2O in the cytosol. 10-methyl-3-hydroxy-undecanoyl-ACP hydro-lyase (EC 4.2.1.59), encoded by 0000000.0.peg.1947 [g4].
- 9-methyl-decanoyl-ACP + H+ + Malonyl-[acyl-carrier protein] → 11-methyl-3-oxo-dodecanoyl-ACP + acyl carrier protein + CO2 in the cytosol. 9-methyl-decanoyl-ACPmalonyl-[acyl-carrier-protein] C-acyltransferase (decarboxylating) (EC 2.3.1.41), encoded by 0000000.0.peg.1940 [g10] and 0000000.0.peg.1945 [g11].
- 11-methyl-3-oxo-dodecanoyl-ACP + H+ + NADPH ⇌ 11-methyl-3-hydroxy-dodecanoyl-ACP + NADP+ in the cytosol. 11-methyl-3-oxo-dodecanoyl-ACPNADP+ oxidoreductase (EC 1.1.1.100), encoded by 0000000.0.peg.1362 [g7] or 0000000.0.peg.1462 [g8] or 0000000.0.peg.1944 [g9].
- 11-methyl-3-hydroxy-dodecanoyl-ACP → 11-methyl-trans-dodec-2-enoyl-ACP + H2O in the cytosol. 11-methyl-3-hydroxy-dodecanoyl-ACP hydro-lyase (EC 4.2.1.59), encoded by 0000000.0.peg.1947 [g4].
- (R)-3-hydroxybutanoyl-CoA(4-) ⇌ crotonoyl-CoA(4-) + H2O in the cytosol. 3-hydroxyacyl-CoA ((R)-3-hydroxybutanoyl-CoA) (EC 4.2.1.55), encoded by 0000000.0.peg.1560 [g263].
- 2 H+ + Malonyl-[acyl-carrier protein] + Myristoyl-ACP (n-C14:0ACP) + NADPH → R-3-hydroxypalmitoyl-[acyl-carrier protein] + acyl carrier protein + CO2 + NADP+ in the cytosol. 3-hydroxy-palmetoyl-ACP synthesis (EC 2.3.1.41), no gene assigned.

Genes: 0000000.0.peg.1947, 0000000.0.peg.1362, 0000000.0.peg.1462, 0000000.0.peg.1944, 0000000.0.peg.1940, 0000000.0.peg.1945, 0000000.0.peg.1560